Ascorbate and aldarate metabolism in Escherichia coli IAI39
Subsystem of AGORA2 Escherichia coli IAI39, a genome-scale metabolic model of Escherichia coli IAI39, version 2.01. It holds 7 reactions and 9 genes.

1. 2-Dehydro-3-deoxy-L-arabinonate hydro-lyase (2DDPENTHL), EC 4.2.1.43
   2-Dehydro-3-deoxy-L-pentonate -> 2,5-Dioxopentanoate + Water  (cytosol)
   Genes: ECIAI39_0962

2. L-ascorbate 6-phosphate lactonase (ASCBPL), EC 3.1.1.-
   L-ascorbate-6-phosphate + Water -> 3-keto-L-gulonate-6-phosphate + proton  (cytosol)
   Genes: ECIAI39_4657

3. galactarate dehydratase (GALCTD), EC 4.2.1.42
   D-Galactarate -> 5-Dehydro-4-deoxy-D-glucarate + Water  (cytosol)
   Genes: ECIAI39_3627 or (ECIAI39_0974 or ECIAI39_2999 or YP_002408927.1)

4. 5-dehydro-4-deoxyglucarate aldolase (GLCRAL), EC 4.1.2.20
   5-Dehydro-4-deoxy-D-glucarate -> 2-Hydroxy-3-oxopropanoate + Pyruvate  (cytosol)
   Genes: ECIAI39_3625

5. 2-dehydro-3-deoxyglucarate aldolase (EC 4.1.2.20) (2DH3DGLCA)
   2-Hydroxy-3-oxopropanoate + Pyruvate <-> 2-Dehydro-3-deoxy-D-glucarate  (cytosol)
   Genes: ECIAI39_3625

6. glucarate dehydratase (GLCRD), EC 4.2.1.40
   D-glucarate(2-) -> 5-Dehydro-4-deoxy-D-glucarate + Water  (cytosol)
   Genes: YP_002409134.1 or ECIAI39_3209

7. D-glucarate hydro-lyase (GLCRHL), EC 4.2.1.40
   D-glucarate(2-) -> 2-Dehydro-3-deoxy-D-glucarate + Water  (cytosol)
   Genes: ECIAI39_3209 or YP_002409134.1